37326.9 (emmamglass/ProbioticsAndWomensHealth): Lysine biosynthesis
Organism: Nocardia brasiliensis
11 reactions and 38 genes.
The model file names no subsystems; reactions are grouped by the subsystem or pathway that their identifiers have in BiGG, VMH, KEGG or MetaCyc, so a group may be only a fragment of its pathway.
Identifiers like nbr:O3I_021370 are KEGG genes, often of other species, which seem to stand in for this genome's matching genes.

1. N-Succinyl-LL-2,6-diaminoheptanedioate amidohydrolase (rxn01973_c), EC 3.5.1.18
   N-Succinyl-L-2,6-diaminopimelate + H2O ⇌ LL-2,6-Diaminopimelate + Succinate  (cytosol)
   Genes: nbr:O3I_021370 or loki:Lokiarch_05180 or loki:Lokiarch_34620 or smn:SMA_1759 or nbr:O3I_035860 or hdf:AArcSl_0423

2. DAPE (rxn27789_c), EC 5.1.1.7
   LL-2,6-Diaminopimelate ⇌ meso-2,6-Diaminopimelate  (cytosol)
   Genes: nbr:O3I_029935

3. DAP-decarboxylase (rxn27788_c), EC 4.1.1.20
   meso-2,6-Diaminopimelate + H+ → L-Lysine + CO2  (cytosol)
   Genes: nbr:O3I_036900 or nbr:O3I_008045 or nbr:O3I_012915 or odi:ODI_R2449 or caer:CSV91_01285 or nbr:O3I_008050 or nbr:O3I_006185 or barn:D1092_01045 or alo:CRK58265 or nbr:O3I_019895

4. N6-(L-1,3-Dicarboxypropyl)-L-Lysine:Nad+ Oxidoreductase (L-Lysine-Forming) (rxn00510_c), EC 1.5.1.7
   Saccharopine + H2O + NAD ⇌ NADH + 2-Oxoglutarate + L-Lysine + H+  (cytosol)
   Genes: msm:MSMEG_4632

5. 2-Aminoadipic Aminotransferase (rxn17384_c), EC 2.6.1.39
   L-2-Aminoadipate + 2-Oxoglutarate ⇌ 2-Oxoadipate + L-Glutamate  (cytosol)
   Genes: sti:Sthe_2225 or sgv:B1H19_17900 or kbs:EPA93_25850 or ctm:Cabther_A1999 or nbr:O3I_037435 or dml:Dmul_28110 or dgi:Desgi_0526 or nbr:O3I_005505 or svu:B1H20_11465

6. N-Succinyl-L-2,6-Diaminoheptanedioate:2-Oxoglutarate Amino-Transferase (rxn03087_c), EC 2.6.1.17
   2-Oxoglutarate + N-Succinyl-L-2,6-diaminopimelate ⇌ N-Succinyl-L-2-amino-6-oxopimelate + L-Glutamate  (cytosol)
   Genes: nbr:O3I_003535 or nbr:O3I_013530 or crd:CRES_0728

7. Succinyl-Coa:2,3,4,5-Tetrahydropyridine-2,6-Dicarboxylate N-Succinyltransferase (rxn03031_c), EC 2.3.1.117
   tetrahydrodipicolinate + H2O + Succinyl-CoA ⇌ N-Succinyl-L-2-amino-6-oxopimelate + CoA  (cytosol)
   Genes: slau:SLA_1436 or nbr:O3I_035865

8. Udp-N-Acetylmuramoyl-L-Alanyl-D-Glutamate:(L)-Meso-2,6-Diaminoheptanedioate Gamma-Ligase (Adp-Forming) (rxn02011_c), EC 6.3.2.13
   UDP-N-acetylmuramoyl-L-alanyl-D-glutamate + ATP + meso-2,6-Diaminopimelate → UDP-N-acetylmuramoyl-L-alanyl-D-gamma-glutamyl-meso-2-6-diaminopimelate + ADP + Phosphate + H+  (cytosol)
   Genes: nbr:O3I_011700

9. UDP-N-acetylmuramoyl-L-alanyl-D-glutamyl-meso-2,6-diaminopimeloyl-D-alanyl-D-alanine synthetase (rxn13914_c), EC 6.3.2.10, 6.3.2.15
   Ala-Ala + UDP-N-acetylmuramoyl-L-alanyl-D-gamma-glutamyl-meso-2-6-diaminopimelate + ATP ⇌ UDP-N-acetylmuramoyl-L-alanyl-D-glutamyl-6-carboxy-L-lysyl-D-alanyl- D-alanine + ADP + Phosphate + H+  (cytosol)
   Genes: hmo:HM1_1592 or nbr:O3I_011705 or halk:CUU95_12670 or slac:SKTS_14590

10. (S)-2,3,4,5-tetrahydropyridine-2,6-dicarboxylate:NAD(P)+ oxidoreductase (rxn27816_c), EC 1.3.1.26
   NAD + tetrahydrodipicolinate ⇌ Dihydrodipicolinate + NADH + H+  (cytosol)
   Genes: nbr:O3I_030320

11. (S)-2,3,4,5-tetrahydropyridine-2,6-dicarboxylate:NAD(P)+ oxidoreductase (rxn27815_c), EC 1.3.1.26
   NADP + tetrahydrodipicolinate ⇌ NADPH + H+ + Dihydrodipicolinate  (cytosol)
   Genes: nbr:O3I_030320